One subsystem of Path2Models BMID000000140477, a genome-scale metabolic model of Sphingobium sp. SYK-6: 26 reactions and 40 genes.
The model assigns no subsystems; reactions are grouped by the KEGG pathway of their KEGG reaction, so a group may be only a fragment of its pathway. Arrows are two-way because the pipeline did not curate directions.

- D-fructofuranose 1,6-bisphosphate(4-) <=> D-glyceraldehyde 3-phosphate + glycerone phosphate in the intracellular. D-fructose-1,6-bisphosphate D-glyceraldehyde-3-phosphate-lyase (glycerone-phosphate-forming) (EC 4.1.2.13), encoded by SLG_23320 or MetaCyc_GI2Q_780_MONOMER or MetaCyc_GI2Q_1929_MONOMER or MetaCyc_GI2Q_1930_MONOMER or MetaCyc_GI2Q_2369_MONOMER.
- pyruvate + D-glyceraldehyde 3-phosphate <=> 2-dehydro-3-deoxy-6-phosphonato-D-gluconate(3-) in the intracellular. 2-dehydro-3-deoxy-D-gluconate-6-phosphate D-glyceraldehyde-3-phosphate-lyase (EC 4.1.2.-, 4.1.2.14), encoded by SLG_32110 or MetaCyc_GI2Q_3259_MONOMER.
- H2O + 2-dehydro-3-deoxy-6-phosphonato-D-gluconate(3-) <=> 6-phosphonatooxy-D-gluconate in the intracellular. 6-Phospho-D-gluconate hydro-lyase(2-dehydro-3-deoxy-6-phospho-D-gluconate-forming) (EC 4.2.1.12), encoded by SLG_32090 or MetaCyc_GI2Q_3257_MONOMER.
- H(+) + 6-phospho-2-dehydro-D-gluconate(3-) + NADPH <=> 6-phosphonatooxy-D-gluconate + NADP(+) in the intracellular. 6-phospho-D-gluconate:NADP+ 2-oxidoreductase (EC 1.1.1.43), encoded by MetaCyc_GI2Q_1263_MONOMER.
- CO(2) + D-ribulose 5-phosphate(2-) + NADPH <=> 6-phosphonatooxy-D-gluconate + NADP(+) in the intracellular. 6-phospho-D-gluconate:NADP+ 2-oxidoreductase (decarboxylating) (EC 1.1.1.-, 1.1.1.44), encoded by MetaCyc_GI2Q_1263_MONOMER.
- H2O + 6-O-phosphono-D-glucono-1,5-lactone <=> H(+) + 6-phosphonatooxy-D-gluconate in the intracellular. 6-Phospho-D-glucono-1,5-lactone lactonohydrolase (EC 3.1.1.31), encoded by MetaCyc_GI2Q_3256_MONOMER.
- H(+) + 6-O-phosphono-D-glucono-1,5-lactone + NADPH <=> NADP(+) + beta-D-glucose 6-phosphate(2-) in the intracellular. D-glucose-6-phosphate:NADP+ 1-oxidoreductase (EC 1.1.1.49), encoded by SLG_32080 or MetaCyc_GI2Q_3256_MONOMER.
- alpha-D-glucose 6-phosphate(2-) <=> beta-D-glucose 6-phosphate(2-) in the intracellular. alpha-D-Glucose 6-phosphate ketol-isomerase (EC 5.1.3.15, 5.3.1.9), encoded by SLG_24770.
- H2O + NADP(+) + D-glyceraldehyde 3-phosphate <=> 2 H(+) + 3-phospho-D-glycerate + NADPH in the intracellular. D-glyceraldehyde 3-phosphate:NADP+ oxidoreductase (EC 1.2.1.9), encoded by MetaCyc_GI2Q_2372_MONOMER.
- H(+) + D-glucono-1,5-lactone + NADPH <=> beta-D-glucose + NADP(+) in the intracellular. beta-D-Glucose:NADP+ 1-oxoreductase (EC 1.1.1.119, 1.1.1.47), encoded by MetaCyc_GI2Q_1164_MONOMER or MetaCyc_GI2Q_2169_MONOMER.
- sedoheptulose 7-phosphate(2-) + D-glyceraldehyde 3-phosphate <=> D-xylulose 5-phosphate(2-) + D-ribose 5-phosphate in the intracellular. Sedoheptulose-7-phosphate:D-glyceraldehyde-3-phosphate glycolaldehyde transferase (EC 2.2.1.1), encoded by SLG_23360 or MetaCyc_GI2Q_2373_MONOMER.
- H(+) + AMP + 5-phosphoribosyl diphosphate <=> ATP + D-ribose 5-phosphate in the intracellular. ATP:D-ribose-5-phosphate diphosphotransferase (EC 2.7.6.1), encoded by SLG_36970 or SLG_p_00910 or MetaCyc_GI2Q_4062_MONOMER or MetaCyc_GI2Q_3752_MONOMER.
- D-ribulose 5-phosphate(2-) <=> D-ribose 5-phosphate in the intracellular. D-ribose-5-phosphate aldose-ketose-isomerase (EC 5.3.1.20, 5.3.1.6), encoded by SLG_29730 or MetaCyc_GI2Q_3017_MONOMER.
- alpha-D-ribose 1-phosphate(2-) <=> D-ribose 5-phosphate in the intracellular. D-Ribose 1,5-phosphomutase (EC 5.4.2.2, 5.4.2.7), encoded by SLG_08620.
- D-xylulose 5-phosphate(2-) <=> D-ribulose 5-phosphate(2-) in the intracellular. D-Ribulose-5-phosphate 3-epimerase (EC 5.1.3.1), encoded by SLG_01700 or MetaCyc_GI2Q_171_MONOMER.
- D-xylulose 5-phosphate(2-) + D-erythrose 4-phosphate(2-) <=> D-glyceraldehyde 3-phosphate + beta-D-fructofuranose 6-phosphate(2-) in the intracellular. D-Fructose 6-phosphate:D-glyceraldehyde-3-phosphate glycolaldehyde transferase (EC 2.2.1.1), encoded by SLG_23360 or MetaCyc_GI2Q_2373_MONOMER.
- D-erythrose 4-phosphate(2-) + beta-D-fructofuranose 6-phosphate(2-) <=> sedoheptulose 7-phosphate(2-) + D-glyceraldehyde 3-phosphate in the intracellular. sedoheptulose-7-phosphate:D-glyceraldehyde-3-phosphate glyceronetransferase (EC 2.2.1.2), encoded by SLG_37260 or MetaCyc_GI2Q_3781_MONOMER.
- H(+) + D-fructofuranose 1,6-bisphosphate(4-) + ADP <=> ATP + beta-D-fructofuranose 6-phosphate(2-) in the intracellular. ATP:D-fructose-6-phosphate 1-phosphotransferase (EC 2.7.1.11), encoded by SLG_20410 or SLG_14390 or MetaCyc_GI2Q_2073_MONOMER.
- H2O + D-fructofuranose 1,6-bisphosphate(4-) <=> beta-D-fructofuranose 6-phosphate(2-) + phosphate in the intracellular. D-Fructose-1,6-bisphosphate 1-phosphohydrolase (EC 3.1.3.11), encoded by SLG_14390 or SLG_20410 or MetaCyc_GI2Q_62_MONOMER or MetaCyc_GI2Q_1453_MONOMER.
- beta-D-fructofuranose 6-phosphate(2-) <=> alpha-D-glucose 6-phosphate(2-) in the intracellular. alpha-D-Glucose 6-phosphate ketol-isomerase (EC 5.3.1.9), encoded by SLG_24770 or MetaCyc_GI2Q_2516_MONOMER.
- H(+) + AMP + D-fructofuranose 1,6-bisphosphate(4-) <=> ADP + beta-D-fructofuranose 6-phosphate(2-) in the intracellular. ADP:D-fructose-6-phosphate 1-phosphotransferase (EC 2.7.1.146), encoded by SLG_14390 or SLG_20410.
- H2O + D-glucono-1,5-lactone <=> H(+) + D-gluconate in the intracellular. D-Glucono-1,5-lactone lactonohydrolase (EC 3.1.1.17), encoded by SLG_04800 or MetaCyc_GI2Q_190_MONOMER or MetaCyc_GI2Q_485_MONOMER.
- D-glucono-1,5-lactone + Ubiquinol <=> D-glucopyranose + Ubiquinone in the intracellular. D-glucose:ubiquinone oxidoreductase (EC 1.1.5.2), encoded by SLG_04410.
- AH2 + D-glucono-1,5-lactone <=> D-glucopyranose + an oxidized electron acceptor in the intracellular. D-glucose:acceptor 1-oxidoreductase (EC 1.1.99.10, 1.1.99.35), encoded by SLG_04410 or MetaCyc_GI2Q_1164_MONOMER.
- H(+) + 6-phospho-2-dehydro-D-gluconate(3-) + ADP <=> ATP + 2-dehydro-D-gluconate in the intracellular. ATP:2-dehydro-D-gluconate 6-phosphate (EC 2.7.1.13), no gene assigned.
- H(+) + 2-phospho-D-glycerate + ADP <=> D-glycerate + ATP in the intracellular. ATP:(R)-glycerate 2-phosphotransferase (EC 2.7.1.165, 2.7.1.31), encoded by MetaCyc_GI2Q_366_MONOMER.

Genes: SLG_23320, MetaCyc_GI2Q_780_MONOMER, MetaCyc_GI2Q_1929_MONOMER, MetaCyc_GI2Q_1930_MONOMER, MetaCyc_GI2Q_2369_MONOMER, SLG_20410, SLG_14390, MetaCyc_GI2Q_2073_MONOMER, MetaCyc_GI2Q_62_MONOMER, MetaCyc_GI2Q_1453_MONOMER, SLG_24770, MetaCyc_GI2Q_2516_MONOMER, SLG_32110, MetaCyc_GI2Q_3259_MONOMER, SLG_36970, SLG_p_00910, MetaCyc_GI2Q_4062_MONOMER, MetaCyc_GI2Q_3752_MONOMER, SLG_23360, MetaCyc_GI2Q_2373_MONOMER, SLG_29730, MetaCyc_GI2Q_3017_MONOMER, SLG_01700, MetaCyc_GI2Q_171_MONOMER, SLG_32080, MetaCyc_GI2Q_3256_MONOMER, SLG_32090, MetaCyc_GI2Q_3257_MONOMER, SLG_04800, MetaCyc_GI2Q_190_MONOMER, MetaCyc_GI2Q_485_MONOMER, SLG_04410, SLG_37260, MetaCyc_GI2Q_3781_MONOMER, SLG_08620, MetaCyc_GI2Q_1164_MONOMER, MetaCyc_GI2Q_2372_MONOMER, MetaCyc_GI2Q_366_MONOMER, MetaCyc_GI2Q_1263_MONOMER, MetaCyc_GI2Q_2169_MONOMER

Subsystem: Pentose phosphate pathway